Butanoate metabolism in an organism or community that the file does not name
Subsystem of The Consensus Genome-Scale Metabolic Model of Yeast (hongzhonglu/digital_cell_course), a genome-scale metabolic model of an organism or community that the file does not name. It holds 10 reactions and 8 genes.

1. (R,R)-butanediol dehydrogenase (r_0003), EC 1.1.1.4
   (R,R)-2,3-butanediol + NAD ⇌ (R)-acetoin + H+ + NADH  (cytoplasm)
   Genes: COBRAProtein14 [BDH1]

2. 2-aceto-2-hydroxybutanoate synthase (r_0016), EC 2.2.1.6
   2-oxobutanoate + H+ + pyruvate → (S)-2-acetyl-2-hydroxybutanoate + CO2  (mitochondrion)
   Genes: (COBRAProtein98 [ILV6] and COBRAProtein682 [ILV2]) or COBRAProtein682 [ILV2]
   Evidence: PMID 8972574

3. acetolactate synthase (r_0097), EC 2.2.1.6
   H+ + 2 pyruvate → 2-acetyllactic acid + CO2  (mitochondrion)
   Genes: (COBRAProtein98 [ILV6] and COBRAProtein682 [ILV2]) or COBRAProtein682 [ILV2]
   Evidence: PMID 8972574

4. acetyl-CoA C-acetyltransferase (r_0103), EC 2.3.1.9
   2 acetyl-CoA ⇌ acetoacetyl-CoA + CoA  (cytoplasm)
   Genes: COBRAProtein843 [ERG10]

5. hydroxymethylglutaryl CoA synthase (r_0559), EC 2.3.3.10
   acetoacetyl-CoA + acetyl-CoA + H2O → 3-hydroxy-3-methylglutaryl-CoA + CoA + H+  (cytoplasm)
   Genes: COBRAProtein666 [ERG13]

6. acetyl-CoA C-acetyltransferase (r_0104), EC 2.3.1.9
   2 acetyl-CoA ⇌ acetoacetyl-CoA + CoA  (mitochondrion)
   Genes: COBRAProtein843 [ERG10]

7. hydroxymethylglutaryl CoA synthase (r_0560), EC 2.3.3.10
   acetoacetyl-CoA + acetyl-CoA + H2O → 3-hydroxy-3-methylglutaryl-CoA + CoA + H+  (mitochondrion)
   Genes: COBRAProtein666 [ERG13]

8. 4-aminobutyrate transaminase (r_0068), EC 2.6.1.19
   2-oxoglutarate + gamma-aminobutyrate → L-glutamate + succinic semialdehyde  (cytoplasm)
   Genes: COBRAProtein337 [UGA1]
   Evidence: PMID 10590462

9. glutamate decarboxylase (r_0469), EC 4.1.1.15
   H+ + L-glutamate → CO2 + gamma-aminobutyrate  (cytoplasm)
   Genes: COBRAProtein699 [GAD1]
   Evidence: PMID 11031268

10. succinate-semialdehyde dehydrogenase (NADP) (r_1023), EC 1.2.1.16
   H2O + NADP(+) + succinic semialdehyde → 2 H+ + NADPH + succinate  (cytoplasm)
   Genes: COBRAProtein35 [UGA2]
   Evidence: PMID 11031268

Genes: COBRAProtein14, COBRAProtein98, COBRAProtein682, COBRAProtein337, COBRAProtein843, COBRAProtein699, COBRAProtein666, COBRAProtein35